946_or_mb1_mdr_rdr_dp_mb2_lib_bz_fix (JorgeAEP/JorgeEspejel_MasterThesis): Metabolite Repair
Organism: an organism or community that the file does not name
8 reactions and 2 genes.
The model file names no subsystems; reactions are grouped by the subsystem or pathway that their identifiers have in BiGG, VMH, KEGG or MetaCyc, so a group may be only a fragment of its pathway.

- H2O + NADH -> (R)-NADHX in the cytosol. NADH hydratase, encoded by DJGOON_01747 (can also be spontaneous).
- Adenosine 5'-(3-{5-[(2S)-5-carbamoyl-2-hydroxy-3,4-dihydropyridin-1-yl]-5-deoxy-?-D-ribofuranosyl} dihydrogen diphosphate) <-> (R)-NADHX in the cytosol. NADHX epimerase, encoded by DJGOON_04316.
- H2O + NADH -> Adenosine 5'-(3-{5-[(2S)-5-carbamoyl-2-hydroxy-3,4-dihydropyridin-1-yl]-5-deoxy-?-D-ribofuranosyl} dihydrogen diphosphate) in the cytosol. NADH hydratase, encoded by DJGOON_01747 (can also be spontaneous).
- ADP + Adenosine 5'-(3-{5-[(2S)-5-carbamoyl-2-hydroxy-3,4-dihydropyridin-1-yl]-5-deoxy-?-D-ribofuranosyl} dihydrogen diphosphate) -> AMP + H+ + NADH + Phosphate in the cytosol. NADHX dehydratase, encoded by DJGOON_04316.
- H2O + NADPH -> (R)-NADPHX in the cytosol. NADPH hydratase, encoded by DJGOON_01747 (can also be spontaneous).
- (R)-NADPHX <-> (S)-NADPHX in the cytosol. NADPHX epimerase, encoded by DJGOON_04316.
- ADP + (S)-NADPHX -> AMP + H+ + NADPH + Phosphate in the cytosol. NADPHX dehydratase, encoded by DJGOON_04316.
- H2O + NADPH -> (S)-NADPHX in the cytosol. NADPH hydratase, encoded by DJGOON_01747 (can also be spontaneous).